AGORA2 Escherichia coli O104 H4 str H112180280: Sphingolipid metabolism
Organism: Escherichia coli O104 H4 str H112180280
13 reactions and 7 genes.

- N-Acetyl-D-galactosaminyl-1,4-beta-N-acetylneuraminyl-2,3-alpha-D- galactosyl-1,4-beta-D-glucosylceramide + H2O <-> N-acetylneuraminate + GA2 in the cytosol. N-Acetyl-D-galactosaminyl-(N-acetylneuraminyl)-D-galactosyl-D-glucosylceramide Hydrolase, encoded by WP_000871517.1.
- beta-D-Galactosyl-1,4-beta-D-glucosylceramide + N-acetylneuraminate <-> alpha-N-acetylneuraminosyl-(2->3)-beta-D-galactosyl-(1->4)-beta-D-glucosylceramide(1-) + H2O in the cytosol. (N-Acetylneuraminyl)-D-galactosyl-D-glucosylceramide hydrolase, encoded by WP_000871517.1.
- beta-D-Galactosyl-1,4-beta-D-glucosylceramide + H2O <-> D-Galactose + D-glucosyl-N-acylsphingosine in the cytosol. beta-D-Galactosyl-1,4-beta-D-glucosylceramide galactohydrolase, encoded by GQU_RS0203400.
- beta-D-Galactosyl-1,4-beta-D-glucosylceramide + H2O <-> beta D-Galactose + D-glucosyl-N-acylsphingosine in the cytosol. beta-D-Galactosyl-1,4-beta-D-glucosylceramide galactohydrolase, encoded by GQU_RS0203400.
- ceramide 1-phosphate(2-) + H2O -> N-acylsphingosine + phosphate in the cytosol. Phosphatidate Phosphatase (EC 3.1.3.4), encoded by WP_001299673.1.
- N-acylsphingosine + Phosphatidylcholine -> diglyceride + sphingomyelin betaine in the cytosol. Sphingomyelin Synthase (Homo Sapiens), encoded by WP_000461657.1. MetaNetX MNXR104453.
- H2O + sphingomyelin betaine -> choline phosphate(1-) + N-acylsphingosine + H+ in the cytosol. Sphingomyelin Phosphodiesterase (EC 3.1.4.12), encoded by GQU_RS0200580.
- Phosphodimethylethanolamine + S-Adenosyl-L-methionine <-> S-Adenosyl-L-homocysteine + choline phosphate(1-) in the cytosol. S-Adenosyl-L-Methionine:Phosphodimethylethanolamine N-Methyltransferase (EC 2.1.1.103), encoded by WP_000139040.1. KEGG R06869; MetaNetX MNXR105386.
- N-methylethanolaminium phosphate(1-) + S-Adenosyl-L-methionine <-> Phosphodimethylethanolamine + S-Adenosyl-L-homocysteine + 2 H+ in the cytosol. S-Adenosyl-L-Methionine:Methylethanolamine Phosphate N-Methyltransferase (EC 2.1.1.103), encoded by WP_000139040.1. KEGG R06868; MetaNetX MNXR105385.
- H2O + sphingosine 1-phosphate(1-) -> phosphate + sphingosine(1+) in the cytosol. Phosphatidate Phosphatase (EC 3.1.3.4), encoded by WP_001299673.1.
- N-acetylneuraminosyl-D-galactosyl-N-acetyl-D-galactosaminyl-(N-acetylneuraminosyl)-D-galactosyl-D-glucosylceramide dianion + H2O -> N-acetylneuraminate + ganglioside GM1 in the cytosol. Sialidase, Cytosol (Neu2), encoded by WP_000871517.1.
- H+ + Palmitoyl-CoA (n-C16:0CoA) + L-serine -> (2S)-1-hydroxy-3-oxooctadecan-2-aminium + CO2 + CoA in the cytosol. Serine C-Palmitoyltransferase (EC 2.3.1.50), encoded by WP_000184831.1. KEGG R01281; MetaNetX MNXR104347.
- H2O + (2S,3R)-2-azaniumyl-3-hydroxyoctadecyl phosphate -> phosphate + sphinganine(1+) in the cytosol. 3-Sn-Phosphatidate Phosphohydrolase Sphingolipid Metabolism (EC 3.1.3.4), encoded by WP_001299673.1.